Folate transport and metabolism - Corynebacterium diphtheriae BH8
KEGG pathway cdb04981
Organism: Corynebacterium diphtheriae BH8 (Prokaryotes > Bacteria > Actinomycetota > Corynebacterium)
The steps and any description are KEGG's general ones. This genome's genes are matched to them by orthology.
Class: Organismal Systems > Digestive system

Genes:
- CDBH8_0819: hypothetical protein [K01934; EC 6.3.3.2]
- CDBH8_0781: putative folate reductase [K00287; EC 1.5.1.3]
- glyA (CDBH8_0883): serine hydroxymethyltransferase [K00600; EC 2.1.2.1]
- thyA (CDBH8_0782): thymidylate synthase [K00560; EC 2.1.1.45]
- metH (CDBH8_1237): 5-methyltetrahydrofolate-homocysteinemethyltransferase [K00548; EC 2.1.1.13]
